One subsystem of AGORA 1.03 Flavonifractor plautii ATCC 29863, a genome-scale metabolic model of Flavonifractor plautii ATCC 29863: 30 reactions and 22 genes.

reaction | equation | compartment | EC | gene rule | PMID
Cobinamide adenyltransferase | ATP + Cobinamide + proton <-> Adenosyl cobinamide + triphosphate(5-) | cytosol | 2.5.1.17 | g.26645.CDS.3062 or g.26645.CDS.802 | -
Adenosyl cobinamide kinase | Adenosyl cobinamide + ATP -> Adenosyl cobinamide phosphate + ADP + proton | cytosol | 2.7.1.156 | g.26645.CDS.2477 | -
Adenosyl cobinamide phosphate guanyltransferase | Adenosyl cobinamide phosphate + GTP + proton -> Adenosine-GDP-cobinamide + Diphosphate | cytosol | 2.7.7.62 | g.26645.CDS.2477 | -
Adenosylcobalamin 5-phosphate synthase | Adenosine-GDP-cobinamide + N1-(alpha-D-ribosyl)-5,6-dimethylbenzimidazole -> Adenosylcobalamin + GMP + proton | cytosol | 2.7.8.26 | g.26645.CDS.2657 | -
Adenosyl cobinamide kinase (GTP) | Adenosyl cobinamide + GTP -> Adenosyl cobinamide phosphate + GDP + proton | cytosol | - | g.26645.CDS.2477 | -
NADH cobIIalamin oxidoreductase | 2 Cob(I)alamin + proton + Nicotinamide adenine dinucleotide <-> 2 Cob(II)alamin + Nicotinamide adenine dinucleotide - reduced | cytosol | - | g.26645.CDS.2431 or g.26645.CDS.3307 | -
Oxygen Independent coproporphyrinogen-III oxidase | 2 S-Adenosyl-L-methionine + Coproporphyrinogen III -> 2 carbon dioxide + 2 5-Deoxyadenosine + 2 L-methionine + Protoporphyrinogen IX | cytosol | 1.3.98.3, 1.3.99.22 | g.26645.CDS.3418 | -
cob(I)yrinic acid a,c-diamide adenosyltransferase | ATP + Cob(I)yrinate a,c diamide + proton -> Adenosyl cobyrinate diamide + triphosphate(5-) | cytosol | 2.5.1.17 | g.26645.CDS.3062 or g.26645.CDS.802 | -
adenosylcobyric acid synthase (glutamine-hydrolysing) | Adenosyl cobyrinate diamide + 4 ATP + 4 L-glutamine + 4 Water -> adenosyl-cobyric acid + 4 ADP + 4 L-glutamate(1-) + 4 proton + 4 hydrogenphosphate | cytosol | 6.3.5.10 | g.26645.CDS.1967 | -
adenosylcobinamide-phosphate synthase | adenosyl-cobyric acid + 1-Aminopropan-2-ol + ATP -> Adenosyl cobinamide + ADP + proton + hydrogenphosphate | cytosol | 6.3.1.10 | g.26645.CDS.2000 | -
adenosylcobinamide-phosphate synthase | adenosyl-cobyric acid + D-1-Aminopropan-2-ol O-phosphate + ATP -> Adenosyl cobinamide phosphate + ADP + proton + hydrogenphosphate | cytosol | 6.3.1.10 | g.26645.CDS.2000 | -
precorrin-3B C17-methyltransferase | S-Adenosyl-L-methionine + Precorrin 3B -> S-Adenosyl-L-homocysteine + 3 proton + Precorrin 4 | cytosol | 2.1.1.131 | g.26645.CDS.2107 | -
S adenosyl L methionine precorrin 1 C methyltransferase | S-Adenosyl-L-methionine + Precorrin 1 <-> S-Adenosyl-L-homocysteine + dihydrosirohydrochlorin | cytosol | - | g.26645.CDS.2049 | -
S adenosyl L methionine uroporphyrinogen III C methyltransferase | S-Adenosyl-L-methionine + Uroporphyrinogen III <-> S-Adenosyl-L-homocysteine + proton + Precorrin 1 | cytosol | - | g.26645.CDS.2049 | -
precorrin-2 C20-methyltransferase | S-Adenosyl-L-methionine + dihydrosirohydrochlorin -> S-Adenosyl-L-homocysteine + proton + Precorrin 3 A | cytosol | 2.1.1.130 | g.26645.CDS.2826 | -
precorrin-4 C11-methyltransferase | S-Adenosyl-L-methionine + Precorrin 4 -> S-Adenosyl-L-homocysteine + proton + Precorrin 5 | cytosol | 2.1.1.133 | g.26645.CDS.2470 | -
precorrin-6A reductase | proton + Nicotinamide adenine dinucleotide phosphate - reduced + Precorrin 6A -> Nicotinamide adenine dinucleotide phosphate + Precorrin 6B | cytosol | 1.3.1.54 | g.26645.CDS.2254 | -
precorrin-6Y C5,15-methyltransferase (decarboxylating) | 2 S-Adenosyl-L-methionine + Precorrin 6B -> 2 S-Adenosyl-L-homocysteine + carbon dioxide + 2 proton + Precorrin 8 | cytosol | 2.1.1.132 | g.26645.CDS.2350 or g.26645.CDS.2350 | -
precorrin-8X methylmutase | proton + Precorrin 8 -> Hydrogenobyrinate | cytosol | 5.4.99.61 | g.26645.CDS.2758 | -
alpha-ribazole 5-phosphate phosphatase | N1-(5-Phospho-alpha-D-ribosyl)-5,6-dimethylbenzimidazole + Water -> hydrogenphosphate + N1-(alpha-D-ribosyl)-5,6-dimethylbenzimidazole | cytosol | 3.1.3.73 | g.26645.CDS.2122 or g.26645.CDS.317 | -
sirohydrochlorin cobaltochelatase, irreversible | Co2+ + sirohydrochlorin -> cobalt-precorrin 2 + proton | cytosol | - | g.26645.CDS.2686 | -
precorrin-2 C20-methyltransferase | S-Adenosyl-L-methionine + cobalt-precorrin 2 -> S-Adenosyl-L-homocysteine + cobalt-precorrin 3 + proton | cytosol | 2.1.1.151 | g.26645.CDS.2826 | -
precorrin-3B C17-methyltransferase | S-Adenosyl-L-methionine + cobalt-precorrin 3 -> S-Adenosyl-L-homocysteine + cobalt-precorrin 4 | cytosol | 2.1.1.131 | g.26645.CDS.2107 | -
precorrin-4 C11-methyltransferase | S-Adenosyl-L-methionine + cobalt-precorrin 4 -> S-Adenosyl-L-homocysteine + cobalt-precorrin 5 + proton | cytosol | 2.1.1.133 | g.26645.CDS.2470 | -
Precorrin-5 C1-methyltransferase, step 1 | cobalt-precorrin 5 + Water -> acetaldehyde + Cobalt-precorrin-5b + proton | cytosol | - | g.26645.CDS.1961 | -
Precorrin-5 C1-methyltransferase, step 2 | S-Adenosyl-L-methionine + Cobalt-precorrin-5b -> S-Adenosyl-L-homocysteine + cobalt-precorrin 6 | cytosol | - | g.26645.CDS.2830 | -
precorrin-6A reductase | cobalt-precorrin 6 + proton + Nicotinamide adenine dinucleotide phosphate - reduced -> cobalt-dihydro-precorrin 6 + Nicotinamide adenine dinucleotide phosphate | cytosol | 1.3.1.54 | g.26645.CDS.2254 | -
precorrin-6Y C5,15-methyltransferase (decarboxylating) | 2 S-Adenosyl-L-methionine + cobalt-dihydro-precorrin 6 -> 2 S-Adenosyl-L-homocysteine + carbon dioxide + cobalt-precorrin 8 + proton | cytosol | 2.1.1.132 | g.26645.CDS.2350 | -
precorrin-8X methylmutase | cobalt-precorrin 8 <-> Cobyrinate | cytosol | 5.4.99.60 | g.26645.CDS.2758 | -
threonine-phosphate decarboxylase | proton + L-Threonine O-3-phosphate -> D-1-Aminopropan-2-ol O-phosphate + carbon dioxide | cytosol | - | g.26645.CDS.2079 | -

Genes: g.26645.CDS.2477, g.26645.CDS.2000, g.26645.CDS.1967, g.26645.CDS.2657, g.26645.CDS.3062, g.26645.CDS.802, g.26645.CDS.2431, g.26645.CDS.3307, g.26645.CDS.2826, g.26645.CDS.2107, g.26645.CDS.2470, g.26645.CDS.1961, g.26645.CDS.2830, g.26645.CDS.2350, g.26645.CDS.2254, g.26645.CDS.2758, g.26645.CDS.3418, g.26645.CDS.2049, g.26645.CDS.2122, g.26645.CDS.317, g.26645.CDS.2686, g.26645.CDS.2079

Subsystem: Vitamin B12 metabolism